Toluene degradation in Burkholderia pseudomallei (strain 1106a)
Subsystem of Path2Models BMID000000140628, a genome-scale metabolic model of Burkholderia pseudomallei (strain 1106a). It holds 18 reactions and 22 genes.
The model assigns no subsystems; reactions are grouped by the KEGG pathway of their KEGG reaction, so a group may be only a fragment of its pathway. Arrows are two-way because the pipeline did not curate directions.

reaction | equation | compartment | EC | gene rule | PMID
MNXR59822_i: 4-Methylmuconolactone lyase (decyclizing) | H(+) + 3-methyl-cis,cis-muconate <-> 4-carboxylatomethyl-4-methylbut-2-en-1,4-olide(1-) | intracellular | 5.5.1.1, 5.5.1.7 | BURPS1106A_A2566 | -
MNXR59821_i: 4-Methylcatechol:oxygen 1,2-oxidoreductase(decyclizing) | 2 H(+) + 3-methyl-cis,cis-muconate <-> dioxygen + 4-methylcatechol | intracellular | 1.13.11.1 | BURPS1106A_A2567 | -
MNXR17450_i: R07665 | H2O + 3-hydroxybenzyl alcohol + NAD(+) <-> H(+) + NADH(2-) + 3-phenylphenol + dioxygen | intracellular | 1.14.13.- | BURPS1106A_0898 or BURPS1106A_A1181 or BURPS1106A_A2318 or BURPS1106A_A3053 | -
MNXR15357_i: Toluene,NADPH:oxogen oxidoreductase (3-hydroxylating) | H2O + 3-phenylphenol + NADP(+) <-> H(+) + dioxygen + NADPH + toluene | intracellular | 1.14.13.- | BURPS1106A_3238 | -
MNXR7592_i: toluene,NADH:oxygen oxidoreductase (1,2-hydroxylating) | H(+) + NADH(2-) + dioxygen + toluene <-> toluene-cis-1,2-dihydrodiol + NAD(+) | intracellular | 1.14.12.11 | BURPS1106A_A1232 or BURPS1106A_A1244 or BURPS1106A_A2560 or BURPS1106A_A2561 | -
MNXR17452_i: 3-hydroxybenzaldehyde:NAD+ oxidoreductase | H2O + 3-hydroxybenzaldehyde + NAD(+) <-> H(+) + H(+) + NADH(2-) + 3-hydroxybenzoate | intracellular | 1.2.1.28, 1.2.1.64 | BURPS1106A_0891 | -
MNXR17451_i: 3-hydroxybenzaldehyde:NADP+ oxidoreductase | H2O + 3-hydroxybenzaldehyde + NADP(+) <-> 2 H(+) + NADPH + 3-hydroxybenzoate | intracellular | 1.2.1.7 | BURPS1106A_0891 | -
MNXR988_i: Benzaldehyde:NAD+ oxidoreductase | H2O + benzaldehyde + NAD(+) <-> 2 H(+) + NADH(2-) + benzoate | intracellular | 1.17.1.4, 1.2.1.21, 1.2.1.24, 1.2.1.28, 1.2.1.29, 1.2.1.3, 1.2.1.36, 1.2.1.39, 1.2.1.5, 1.2.1.64, 1.5.1.12 | BURPS1106A_0891 | -
MNXR6971_i: benzaldehyde:NADP+ oxidoreductase | H2O + benzaldehyde + NADP(+) <-> 2 H(+) + benzoate + NADPH | intracellular | 1.2.1.28, 1.2.1.5, 1.2.1.7 | BURPS1106A_0891 | -
MNXR5337_i: 4-hydroxybenzaldehyde:NAD+ oxidoreductase | H2O + 4-hydroxybenzaldehyde + NAD(+) <-> 2 H(+) + NADH(2-) + 4-hydroxybenzoate | intracellular | 1.17.1.4, 1.2.1.28, 1.2.1.64, 1.2.1.67 | BURPS1106A_0891 | -
MNXR10055_i: 4-Hydroxybenzaldehyde:NADP+ oxidoreductase | H2O + NADP(+) + 4-hydroxybenzaldehyde <-> 2 H(+) + 4-hydroxybenzoate + NADPH | intracellular | 1.2.1.-, 1.2.1.64, 1.2.1.7 | BURPS1106A_0891 | -
MNXR17448_i: R07663 | dioxygen + toluene-4-sulfonate <-> sulfate + 4-methylphenol | intracellular | 1.14.13.- | BURPS1106A_0898 or BURPS1106A_A1181 or BURPS1106A_A2318 or BURPS1106A_A3053 | -
MNXR58015_i: dienelactone hydrolase | H2O + 3-Chloro-2-methyldienelactone <-> H(+) + 3-chloro-2-methyl-maleylacetate | intracellular | 3.1.1.45 | BURPS1106A_3915 or BURPS1106A_A2398 | -
MNXR10797_i: dienelactone hydrolase | H2O + 2-chloro-5-methyl-dienelactone <-> H(+) + 2-chloro-5-methyl-maleylacetate | intracellular | 3.1.1.-, 3.1.1.45 | BURPS1106A_3915 or BURPS1106A_A2398 | -
MNXR61069_i: muconate cycloisomerase | H(+) + 3-methyl-cis,cis-muconate <-> 4-carboxylatomethyl-3-methylbut-2-en-1,4-olide(1-) | intracellular | 5.5.1.1 | BURPS1106A_A2566 | -
MNXR18705_i: 3-methyl-5-oxo-2,5-dihydrofuran-2-acetate delta3-delat2-isomerase | 4-carboxylatomethyl-3-methylbut-2-en-1,4-olide(1-) <-> 4-methyl-3-oxoadipate-enol-lactone | intracellular | 5.3.3.-, 5.3.3.4, 5.5.1.- | MetaCyc_GHVF_6650_MONOMER | -
MNXR18706_i: R09226 | H2O + 4-methyl-3-oxoadipate-enol-lactone <-> H(+) + 4-methyl-3-oxoadipate | intracellular | 3.1.1.-, 3.1.1.24 | MetaCyc_GHVF_4142_MONOMER | -
MNXR16220_i: R05599 | H2O + (E)-2-benzylidenesuccinyl-CoA(5-) <-> 2-carboxymethyl-3-hydroxyphenylpropionyl-CoA | intracellular | 4.2.1.- | MetaCyc_GHVF_4917_MONOMER or MetaCyc_GHVF_5044_MONOMER or MetaCyc_GHVF_6737_MONOMER or MetaCyc_GHVF_6858_MONOMER or MetaCyc_GHVF_469_MONOMER or MetaCyc_GHVF_2333_MONOMER | -

Genes: BURPS1106A_0898, BURPS1106A_A1181, BURPS1106A_A2318, BURPS1106A_A3053, BURPS1106A_0891, BURPS1106A_A1232, BURPS1106A_A1244, BURPS1106A_A2560, BURPS1106A_A2561, BURPS1106A_A2566, BURPS1106A_A2567, BURPS1106A_3915, BURPS1106A_A2398, BURPS1106A_3238, MetaCyc_GHVF_4142_MONOMER, MetaCyc_GHVF_4917_MONOMER, MetaCyc_GHVF_5044_MONOMER, MetaCyc_GHVF_6737_MONOMER, MetaCyc_GHVF_6858_MONOMER, MetaCyc_GHVF_469_MONOMER, MetaCyc_GHVF_2333_MONOMER, MetaCyc_GHVF_6650_MONOMER